bin34_IDBA_re-assembly_contigs.fa_assembly.RAST.mdl (vicru93/Community-scale-metabolic-modelling-in-AD): Histidine metabolism
Organism: an organism or community that the file does not name
11 reactions and 36 genes.
The model file names no subsystems; reactions are grouped by the subsystem or pathway that their identifiers have in BiGG, VMH, KEGG or MetaCyc, so a group may be only a fragment of its pathway.

- 2-Oxoglutarate + L-histidinol-phosphate <=> L-Glutamate + imidazole acetol-phosphate in the cytosol. 5-Amino-2-oxopentanoate:2-oxoglutarate aminotransferase (EC 2.6.1.9), encoded by bin34_IDBA_re-assembly_contigs.fa_assembly.RAST.CDS.1834 and bin34_IDBA_re-assembly_contigs.fa_assembly.RAST.CDS.1172_mRNA and bin34_IDBA_re-assembly_contigs.fa_assembly.RAST.CDS.1834_mRNA and bin34_IDBA_re-assembly_contigs.fa_assembly.RAST.CDS.2050 and bin34_IDBA_re-assembly_contigs.fa_assembly.RAST.CDS.2050_mRNA and bin34_IDBA_re-assembly_contigs.fa_assembly.RAST.CDS.1172 and bin34_IDBA_re-assembly_contigs.fa_assembly.RAST.CDS.340_mRNA and bin34_IDBA_re-assembly_contigs.fa_assembly.RAST.CDS.340.
- ATP + PRPP => PPi + H+ + Phosphoribosyl-ATP in the cytosol. 1-(5-phospho-D-ribosyl)-ATP:diphosphate phospho-alpha-D-ribosyl-transferase (EC 2.4.2.17), encoded by bin34_IDBA_re-assembly_contigs.fa_assembly.RAST.CDS.1926.
- H2O + Phosphoribosyl-ATP => PPi + 2 H+ + Phosphoribosyl-AMP in the cytosol. Phosphoribosyl-ATP pyrophosphohydrolase (EC 3.6.1.31), no gene assigned.
- H2O + Phosphoribosyl-AMP <=> phosphoribosylformiminoaicar-phosphate in the cytosol. 1-(5-phospho-D-ribosyl)-AMP 1,6-hydrolase (EC 3.5.4.19), encoded by bin34_IDBA_re-assembly_contigs.fa_assembly.RAST.CDS.237_mRNA and bin34_IDBA_re-assembly_contigs.fa_assembly.RAST.CDS.237.
- H+ + phosphoribosylformiminoaicar-phosphate <=> phosphoribulosylformimino-AICAR-phosphate in the cytosol. N-(5'-Phospho-D-ribosylformimino)-5-amino-1- (5''-phospho-D-ribosyl)-4-imidazolecarboxamide ketol-isomerase (EC 5.3.1.16), encoded by bin34_IDBA_re-assembly_contigs.fa_assembly.RAST.CDS.240.
- L-Glutamine + phosphoribulosylformimino-AICAR-phosphate => L-Glutamate + 2 H+ + D-erythro-imidazol-glycerol-phosphate + AICAR in the cytosol. Imidazole-glycerol-3-phosphate synthase (EC 4.1.3.-, 2.4.2.-, 4.3.2.10), encoded by bin34_IDBA_re-assembly_contigs.fa_assembly.RAST.CDS.238_mRNA and bin34_IDBA_re-assembly_contigs.fa_assembly.RAST.CDS.241 and bin34_IDBA_re-assembly_contigs.fa_assembly.RAST.CDS.241_mRNA and bin34_IDBA_re-assembly_contigs.fa_assembly.RAST.CDS.238.
- D-erythro-imidazol-glycerol-phosphate => H2O + imidazole acetol-phosphate in the cytosol. D-erythro-1-(Imidazol-4-yl)glycerol 3-phosphate hydro-lyase (EC 4.2.1.19), encoded by bin34_IDBA_re-assembly_contigs.fa_assembly.RAST.CDS.1833_mRNA and bin34_IDBA_re-assembly_contigs.fa_assembly.RAST.CDS.1833.
- H2O + L-histidinol-phosphate => Phosphate + L-Histidinol in the cytosol. L-Histidinol-phosphate phosphohydrolase (EC 3.1.3.15), encoded by bin34_IDBA_re-assembly_contigs.fa_assembly.RAST.CDS.1891_mRNA and bin34_IDBA_re-assembly_contigs.fa_assembly.RAST.CDS.1891 and bin34_IDBA_re-assembly_contigs.fa_assembly.RAST.CDS.239_mRNA and bin34_IDBA_re-assembly_contigs.fa_assembly.RAST.CDS.239.
- NAD + L-Histidinol <=> NADH + H+ + L-Histidinal in the cytosol. L-Histidinol:NAD+ oxidoreductase (EC 1.1.1.23), encoded by bin34_IDBA_re-assembly_contigs.fa_assembly.RAST.CDS.2049_mRNA and bin34_IDBA_re-assembly_contigs.fa_assembly.RAST.CDS.1173 and bin34_IDBA_re-assembly_contigs.fa_assembly.RAST.CDS.1173_mRNA and bin34_IDBA_re-assembly_contigs.fa_assembly.RAST.CDS.2049.
- H2O + NAD + L-Histidinal => NADH + 2 H+ + L-Histidine in the cytosol. L-Histidinal:NAD+ oxidoreductase (EC 1.1.1.23), encoded by bin34_IDBA_re-assembly_contigs.fa_assembly.RAST.CDS.2049_mRNA and bin34_IDBA_re-assembly_contigs.fa_assembly.RAST.CDS.1173 and bin34_IDBA_re-assembly_contigs.fa_assembly.RAST.CDS.1173_mRNA and bin34_IDBA_re-assembly_contigs.fa_assembly.RAST.CDS.2049.
- H2O + NAD + Imidazole acetaldehyde => NADH + 2 H+ + 4-Imidazoleacetate in the cytosol. Imidazole acetaldehyde:NAD+ oxidoreductase (EC 1.2.1.3), encoded by bin34_IDBA_re-assembly_contigs.fa_assembly.RAST.CDS.2063_mRNA and bin34_IDBA_re-assembly_contigs.fa_assembly.RAST.CDS.309_mRNA and bin34_IDBA_re-assembly_contigs.fa_assembly.RAST.CDS.2063 and bin34_IDBA_re-assembly_contigs.fa_assembly.RAST.CDS.1463_mRNA and bin34_IDBA_re-assembly_contigs.fa_assembly.RAST.CDS.1901 and bin34_IDBA_re-assembly_contigs.fa_assembly.RAST.CDS.31 and bin34_IDBA_re-assembly_contigs.fa_assembly.RAST.CDS.309 and bin34_IDBA_re-assembly_contigs.fa_assembly.RAST.CDS.31_mRNA and bin34_IDBA_re-assembly_contigs.fa_assembly.RAST.CDS.1463 and bin34_IDBA_re-assembly_contigs.fa_assembly.RAST.CDS.1901_mRNA.